EMBL GEMs Olsenella umbonata KHGC19: Glycolysis / Gluconeogenesis
Organism: Olsenella umbonata KHGC19
19 reactions and 28 genes.
The model file names no subsystems; reactions are grouped by the subsystem or pathway that their identifiers have in BiGG, VMH, KEGG or MetaCyc, so a group may be only a fragment of its pathway.

1. Enolase (ENO), EC 4.2.1.11
   D-Glycerate 2-phosphate <=> H2O + Phosphoenolpyruvate  (cytosol)
   Genes: WP_091007244.1

2. Pyruvate kinase (PYK), EC 2.7.1.40
   ADP + H+ + Phosphoenolpyruvate => ATP + Pyruvate  (cytosol)
   Genes: WP_078686443.1

3. L-lactate dehydrogenase (LDH_L), EC 1.1.1.27
   L-Lactate + NAD+ <=> H+ + NADH + Pyruvate  (cytosol)
   Genes: WP_078687403.1 or WP_091007215.1

4. Fructose-bisphosphate aldolase (FBA), EC 4.1.2.13
   D-Fructose 1,6-bisphosphate <=> Dihydroxyacetone phosphate + Glyceraldehyde 3-phosphate  (cytosol)
   Genes: WP_078686550.1 or WP_078687490.1 or WP_091009548.1

5. Triose-phosphate isomerase (TPI), EC 5.3.1.1
   Dihydroxyacetone phosphate <=> Glyceraldehyde 3-phosphate  (cytosol)
   Genes: WP_078686314.1 or WP_091009616.1 or WP_091009618.1

6. Fructose 6-phosphate aldolase (F6PA), EC 4.1.2
   D-Fructose 6-phosphate <=> Dihydroxyacetone + Glyceraldehyde 3-phosphate  (cytosol)
   Genes: WP_078687271.1

7. Glyceraldehyde-3-phosphate dehydrogenase (GAPD), EC 1.2.1.59
   Glyceraldehyde 3-phosphate + NAD+ + Phosphate <=> 3-Phospho-D-glyceroyl phosphate + H+ + NADH  (cytosol)
   Genes: WP_078687147.1

8. Phosphoglycerate kinase (PGK), EC 2.7.2.3
   3-Phospho-D-glycerate + ATP <=> 3-Phospho-D-glyceroyl phosphate + ADP  (cytosol)
   Genes: WP_091009618.1

9. Fructose-bisphosphatase (FBP), EC 3.1.3.11
   D-Fructose 1,6-bisphosphate + H2O => D-Fructose 6-phosphate + Phosphate  (cytosol)
   Genes: WP_091008571.1

10. Glucose-6-phosphate isomerase (PGI), EC 5.3.1.9
   D-Glucose 6-phosphate <=> D-Fructose 6-phosphate  (cytosol)
   Genes: WP_091009259.1

11. PEPCK re (PEPCK_re), EC 4.1.1.32
   GTP + Oxaloacetate => CO2 + GDP + Phosphoenolpyruvate  (cytosol)
   Genes: WP_091008227.1

12. Phosphoglycerate mutase (PGM), EC 5.4.2.12
   D-Glycerate 2-phosphate <=> 3-Phospho-D-glycerate  (cytosol)
   Genes: WP_078687144.1 or WP_091007408.1 or WP_091009452.1 or WP_091009813.1

13. Glucose-6-phosphate phosphatase (G6PP), EC 3.1.3.9
   D-Glucose 6-phosphate + H2O => D-Glucose + Phosphate  (cytosol)
   Genes: WP_091007702.1

14. Hexokinase (D-glucose:ATP) (HEX1), EC 2.7.1.2
   ATP + D-Glucose => ADP + D-Glucose 6-phosphate + H+  (cytosol)
   Genes: WP_078686427.1

15. 1,4-alpha-glucan branching enzyme (glycogen -> bglycogen) (GLBRAN2), EC 2.4.1.18
   Glycogen => Branching glycogen  (cytosol)
   Genes: WP_091009082.1

16. Glycogen phosphorylase (GLCP2), EC 2.4.1.1
   Branching glycogen + Phosphate => D-Glucose 1-phosphate  (cytosol)
   Genes: WP_091008519.1

17. Glucose-1-phosphate adenylyltransferase (GLGC), EC 2.7.7.27
   ATP + D-Glucose 1-phosphate + H+ => ADPglucose + Diphosphate  (cytosol)
   Genes: WP_078687182.1 or WP_078687352.1 or WP_078687353.1

18. Glycogen synthase (ADPGlc) (GLCS1), EC 2.4.1.21
   ADPglucose => ADP + Glycogen + H+  (cytosol)
   Genes: WP_078687354.1

19. Glycogen phosphorylase (GLCP)
   Glycogen + Phosphate => D-Glucose 1-phosphate  (cytosol)
   Genes: WP_078687351.1 or WP_091008519.1 or WP_091009082.1